# Purine metabolism - Escherichia coli LF82
KEGG pathway elf00230
Organism: Escherichia coli LF82 (Prokaryotes > Bacteria > Enterobacteria > Escherichia)
Derived from the reference map by orthology, which does not show that the pathway is active here.
Class: Metabolism > Nucleotide metabolism

De novo purine biosynthesis, PRPP + glutamine => IMP (module M00048, complete in this genome)
(1) 5-Phospho-alpha-D-ribose 1-diphosphate + L-Glutamine => 5-Phosphoribosylamine. 5-Phosphoribosylamine + Diphosphate + L-Glutamate <=> L-Glutamine + 5-Phospho-alpha-D-ribose 1-diphosphate + H2O (R01072, EC 2.4.2.14). Catalysed by amidophosphoribosyltransferase: purF (LF82_1778).
(2) 5-Phosphoribosylamine => 5'-Phosphoribosylglycinamide. ATP + 5-Phosphoribosylamine + Glycine <=> ADP + Orthophosphate + 5'-Phosphoribosylglycinamide (R04144, EC 6.3.4.13). Catalysed by phosphoribosylamine---glycine ligase: purD (LF82_1776).
(3) 5'-Phosphoribosylglycinamide => 5'-Phosphoribosyl-N-formylglycinamide. 10-Formyltetrahydrofolate + 5'-Phosphoribosylglycinamide <=> Tetrahydrofolate + 5'-Phosphoribosyl-N-formylglycinamide (R04325, EC 2.1.2.2). Catalysed by phosphoribosylglycinamide formyltransferase 1: purN (LF82_1783). Alternatively: Formate + ATP + 5'-Phosphoribosylglycinamide <=> ADP + Orthophosphate + 5'-Phosphoribosyl-N-formylglycinamide (R06974, EC 6.3.1.21). Catalysed by phosphoribosylglycinamide formyltransferase 2: purT (LF82_1785).
(4) 5'-Phosphoribosyl-N-formylglycinamide => 2-(Formamido)-N1-(5'-phosphoribosyl)acetamidine. ATP + 5'-Phosphoribosyl-N-formylglycinamide + L-Glutamine + H2O <=> ADP + Orthophosphate + 2-(Formamido)-N1-(5'-phosphoribosyl)acetamidine + L-Glutamate (R04463, EC 6.3.5.3). Catalysed by phosphoribosylformylglycinamidine synthase: purL (LF82_1781).
(5) 2-(Formamido)-N1-(5'-phosphoribosyl)acetamidine => Aminoimidazole ribotide. ATP + 2-(Formamido)-N1-(5'-phosphoribosyl)acetamidine <=> ADP + Orthophosphate + Aminoimidazole ribotide (R04208, EC 6.3.3.1). Catalysed by phosphoribosylformylglycinamidine cyclo-ligase: purM (LF82_1782).
(6) Aminoimidazole ribotide => 5-Carboxyamino-1-(5-phospho-D-ribosyl)imidazole. ATP + Aminoimidazole ribotide + HCO3- <=> ADP + Orthophosphate + 5-Carboxyamino-1-(5-phospho-D-ribosyl)imidazole (R07404, EC 6.3.4.18). Catalysed by 5-(carboxyamino)imidazole ribonucleotide synthase: purK (LF82_1780).
(7) 5-Carboxyamino-1-(5-phospho-D-ribosyl)imidazole <=> 1-(5-Phospho-D-ribosyl)-5-amino-4-imidazolecarboxylate (R07405, EC 5.4.99.18). Catalysed by 5-(carboxyamino)imidazole ribonucleotide mutase: purE (LF82_1777).
(8) 1-(5-Phospho-D-ribosyl)-5-amino-4-imidazolecarboxylate <=> 1-(5'-Phosphoribosyl)-5-amino-4-(N-succinocarboxamide)-imidazole. ATP + 1-(5-Phospho-D-ribosyl)-5-amino-4-imidazolecarboxylate + L-Aspartate <=> ADP + Orthophosphate + 1-(5'-Phosphoribosyl)-5-amino-4-(N-succinocarboxamide)-imidazole (R04591, EC 6.3.2.6). Catalysed by phosphoribosylaminoimidazole-succinocarboxamide synthase: purC (LF82_1775).
(9) 1-(5'-Phosphoribosyl)-5-amino-4-(N-succinocarboxamide)-imidazole <=> 1-(5'-Phosphoribosyl)-5-amino-4-imidazolecarboxamide. 1-(5'-Phosphoribosyl)-5-amino-4-(N-succinocarboxamide)-imidazole <=> Fumarate + 1-(5'-Phosphoribosyl)-5-amino-4-imidazolecarboxamide (R04559, EC 4.3.2.2). Catalysed by adenylosuccinate lyase: purB (LF82_1774).
(10) 1-(5'-Phosphoribosyl)-5-amino-4-imidazolecarboxamide => 1-(5'-Phosphoribosyl)-5-formamido-4-imidazolecarboxamide. 10-Formyltetrahydrofolate + 1-(5'-Phosphoribosyl)-5-amino-4-imidazolecarboxamide <=> Tetrahydrofolate + 1-(5'-Phosphoribosyl)-5-formamido-4-imidazolecarboxamide (R04560, EC 2.1.2.3). Catalysed by phosphoribosylaminoimidazolecarboxamide formyltransferase / IMP cyclohydrolase: purH (LF82_1779).
(11) 1-(5'-Phosphoribosyl)-5-formamido-4-imidazolecarboxamide <=> IMP. IMP + H2O <=> 1-(5'-Phosphoribosyl)-5-formamido-4-imidazolecarboxamide (R01127, EC 3.5.4.10). Catalysed by phosphoribosylaminoimidazolecarboxamide formyltransferase / IMP cyclohydrolase: purH.

Adenine ribonucleotide degradation, AMP => Urate (module M00958, complete in this genome)
(1) AMP => IMP. Reaction R00181. No gene is listed for this step.
(2) IMP => Inosine. IMP + H2O <=> Inosine + Orthophosphate (R01126, EC 3.1.3.5, 3.1.3.-). Catalysed by 5'-nucleotidase: nagD (LF82_1442); 5'/3'-nucleotidase: surE (LF82_2210); 5'-nucleotidase / UDP-sugar diphosphatase: ushA (LF82_2386); GMP/IMP 5'-nucleotidase: yrfG (LF82_3697).
(3) From the substrate of step 1: AMP => Adenosine. AMP + H2O <=> Adenosine + Orthophosphate (R00183, EC 3.1.3.5). Catalysed by 5'-nucleotidase: nagD; 5'/3'-nucleotidase: surE; 5'-nucleotidase / UDP-sugar diphosphatase: ushA.
(4) Adenosine => Inosine. Adenosine + H2O <=> Inosine + Ammonia (R01560, EC 3.5.4.4). Catalysed by adenosine deaminase: add (LF82_0033); purine-nucleoside/S-methyl-5'-thioadenosine phosphorylase / adenosine deaminase: yfiH (LF82_3114).
(5) Inosine <=> Hypoxanthine. Inosine + Orthophosphate <=> Hypoxanthine + alpha-D-Ribose 1-phosphate (R01863, EC 2.4.2.1). Catalysed by purine-nucleoside phosphorylase: xapA (LF82_2440); purine-nucleoside phosphorylase: deoD (LF82_0467); purine-nucleoside/S-methyl-5'-thioadenosine phosphorylase / adenosine deaminase: yfiH; purine/pyrimidine-nucleoside phosphorylase: yaiE (LF82_2524).
(6) Hypoxanthine => Xanthine. Hypoxanthine + NAD+ + H2O <=> Xanthine + NADH + H+ (R01768, EC 1.17.1.4). Catalysed by xanthine dehydrogenase molybdenum-binding subunit: xdhA (LF82_2443); xanthine dehydrogenase FAD-binding subunit: xdhB (LF82_2444); xanthine dehydrogenase iron-sulfur-binding subunit: xdhC (LF82_2445).
(7) Xanthine => Urate. Xanthine + NAD+ + H2O <=> Urate + NADH + H+ (R02103, EC 1.17.1.4). Catalysed by xanthine dehydrogenase molybdenum-binding subunit: xdhA; xanthine dehydrogenase FAD-binding subunit: xdhB; xanthine dehydrogenase iron-sulfur-binding subunit: xdhC.

Guanine ribonucleotide biosynthesis, IMP => GDP,GTP (module M00050, complete in this genome)
(1) IMP => Xanthosine 5'-phosphate. IMP + NAD+ + H2O <=> Xanthosine 5'-phosphate + NADH + H+ (R01130, EC 1.1.1.205). Catalysed by IMP dehydrogenase: guaB (LF82_0954).
(2) Xanthosine 5'-phosphate => GMP. ATP + Xanthosine 5'-phosphate + Ammonia <=> AMP + Diphosphate + GMP (R01230, EC 6.3.5.2). Catalysed by GMP synthase (glutamine-hydrolysing): guaA (LF82_0953). Alternatively: ATP + Xanthosine 5'-phosphate + L-Glutamine + H2O <=> AMP + Diphosphate + GMP + L-Glutamate (R01231, EC 6.3.5.2). Catalysed by GMP synthase (glutamine-hydrolysing): guaA.
(3) GMP <=> GDP. ATP + GMP <=> ADP + GDP (R00332, EC 2.7.4.8). Catalysed by guanylate kinase: gmk (LF82_0902).
(4) GDP <=> GTP. ATP + GDP <=> ADP + GTP (R00330, EC 2.7.4.6). Catalysed by nucleoside-diphosphate kinase: ndk (LF82_1474).

Adenine ribonucleotide biosynthesis, IMP => ADP,ATP (module M00049, complete in this genome)
(1) IMP => N6-(1,2-Dicarboxyethyl)-AMP. GTP + IMP + L-Aspartate <=> GDP + Orthophosphate + N6-(1,2-Dicarboxyethyl)-AMP (R01135, EC 6.3.4.4). Catalysed by adenylosuccinate synthase: purA (LF82_1773).
(2) N6-(1,2-Dicarboxyethyl)-AMP => AMP. N6-(1,2-Dicarboxyethyl)-AMP <=> Fumarate + AMP (R01083, EC 4.3.2.2). Catalysed by adenylosuccinate lyase: purB.
(3) AMP <=> ADP. ATP + AMP <=> 2 ADP (R00127, EC 2.7.4.3). Catalysed by adenylate kinase: adk (LF82_0040).
(4) ADP <=> ATP. ATP + NDP <=> ADP + Nucleoside triphosphate (R00331, EC 2.7.4.6). Catalysed by nucleoside-diphosphate kinase: ndk.

Deoxyribonucleotide biosynthesis, ADP/GDP/CDP/UDP => dATP/dGTP/dCTP/dUTP (module M00053, complete in this genome)
(1) ADP => dADP. dADP + Thioredoxin disulfide + H2O <=> Thioredoxin + ADP (R02017, EC 1.17.4.1). Catalysed by ribonucleoside-diphosphate reductase alpha chain: nrdA (LF82_1511), nrdE (LF82_1514); ribonucleoside-diphosphate reductase beta chain: nrdB (LF82_1512), nrdF (LF82_1515).
(2) dADP <=> dATP. ATP + dADP <=> ADP + dATP (R01137, EC 2.7.4.6). Catalysed by nucleoside-diphosphate kinase: ndk.
(3) New starting compound: GDP => dGDP. dGDP + Thioredoxin disulfide + H2O <=> GDP + Thioredoxin (R02019, EC 1.17.4.1). Catalysed by ribonucleoside-diphosphate reductase alpha chain: nrdA, nrdE; ribonucleoside-diphosphate reductase beta chain: nrdB, nrdF.
(4) dGDP <=> dGTP. ATP + dGDP <=> ADP + dGTP (R01857, EC 2.7.4.6). Catalysed by nucleoside-diphosphate kinase: ndk.
(5) New starting compound: CDP => dCDP. dCDP + Thioredoxin disulfide + H2O <=> Thioredoxin + CDP (R02024, EC 1.17.4.1). Catalysed by ribonucleoside-diphosphate reductase alpha chain: nrdA, nrdE; ribonucleoside-diphosphate reductase beta chain: nrdB, nrdF.
(6) dCDP => dCTP. ATP + dCDP <=> ADP + dCTP (R02326, EC 2.7.4.6). Catalysed by nucleoside-diphosphate kinase: ndk.
(7) New starting compound: UDP => dUDP. dUDP + Thioredoxin disulfide + H2O <=> Thioredoxin + UDP (R02018, EC 1.17.4.1). Catalysed by ribonucleoside-diphosphate reductase alpha chain: nrdA, nrdE; ribonucleoside-diphosphate reductase beta chain: nrdB, nrdF.
(8) dUDP => dUTP. ATP + dUDP <=> ADP + dUTP (R02331, EC 2.7.4.6). Catalysed by nucleoside-diphosphate kinase: ndk.

Guanine ribonucleotide degradation, GMP => Urate (module M00959, complete in this genome)
(1) GMP => Guanosine. GMP + H2O <=> Guanosine + Orthophosphate (R01227, EC 3.1.3.5, 3.1.3.-). Catalysed by 5'-nucleotidase: nagD; 5'/3'-nucleotidase: surE; 5'-nucleotidase / UDP-sugar diphosphatase: ushA; GMP/IMP 5'-nucleotidase: yrfG.
(2) Guanosine <=> Guanine. Guanosine + Orthophosphate <=> Guanine + alpha-D-Ribose 1-phosphate (R02147, EC 2.4.2.1). Catalysed by purine-nucleoside phosphorylase: xapA; purine-nucleoside phosphorylase: deoD; purine-nucleoside/S-methyl-5'-thioadenosine phosphorylase / adenosine deaminase: yfiH; purine/pyrimidine-nucleoside phosphorylase: yaiE.
(3) Guanine => Xanthine. Guanine + H2O <=> Xanthine + Ammonia (R01676, EC 3.5.4.3). Catalysed by guanine deaminase: guad (LF82_0956).
(4) Xanthine => Urate. Reaction R02103 (xdhA, xdhB, xdhC), as in step 7 of module M00958.

Further reactions
  5-Hydroxyisourate => 5-Hydroxy-2-oxo-4-ureido-2,5-dihydro-1H-imidazole-5-carboxylate. 5-Hydroxyisourate + H2O <=> 5-Hydroxy-2-oxo-4-ureido-2,5-dihydro-1H-imidazole-5-carboxylate (R06601, EC 3.5.2.17). Catalysed by 5-hydroxyisourate hydrolase: yedX (LF82_2961).
  (S)-Allantoin <=> Allantoate. (S)-Allantoin + H2O <=> Allantoate (R02425, EC 3.5.2.5). Catalysed by allantoinase: allB (LF82_0069).
  D-Ribose 5-phosphate => 5-Phospho-alpha-D-ribose 1-diphosphate. ATP + D-Ribose 5-phosphate <=> AMP + 5-Phospho-alpha-D-ribose 1-diphosphate (R01049, EC 2.7.6.1). Catalysed by ribose-phosphate pyrophosphokinase: prs (LF82_1744).
  1-(5'-Phosphoribosyl)-5-amino-4-imidazolecarboxamide <=> 5-Amino-4-imidazolecarboxyamide. 1-(5'-Phosphoribosyl)-5-amino-4-imidazolecarboxamide + Diphosphate <=> 5-Amino-4-imidazolecarboxyamide + 5-Phospho-alpha-D-ribose 1-diphosphate (R04378, EC 2.4.2.7). Catalysed by adenine phosphoribosyltransferase: apt (LF82_0103).
  AMP => Adenine. AMP + H2O <=> Adenine + D-Ribose 5-phosphate (R00182, EC 3.2.2.4). Catalysed by AMP nucleosidase: amn (LF82_0084); pyrimidine/purine-5'-nucleotide nucleosidase: ygdH (LF82_3157).
  Adenine => Hypoxanthine. Adenine + H2O <=> Hypoxanthine + Ammonia (R01244, EC 3.5.4.2). Catalysed by adenine deaminase: ade (LF82_0034).
  Hypoxanthine => IMP. IMP + Diphosphate <=> Hypoxanthine + 5-Phospho-alpha-D-ribose 1-diphosphate (R01132, EC 2.4.2.8). Catalysed by hypoxanthine phosphoribosyltransferase: hpt (LF82_1031).
  Adenine <=> Deoxyadenosine. Deoxyadenosine + Orthophosphate <=> Adenine + 2-Deoxy-D-ribose 1-phosphate (R02557, EC 2.4.2.1). Catalysed by purine-nucleoside phosphorylase: xapA; purine-nucleoside phosphorylase: deoD.
  dAMP <=> dADP. ATP + dAMP <=> ADP + dADP (R01547, EC 2.7.4.3). Catalysed by adenylate kinase: adk.
  dAMP <=> Deoxyadenosine. dAMP + H2O <=> Deoxyadenosine + Orthophosphate (R02088, EC 3.1.3.5, 3.1.3.89). Catalysed by 5'-nucleotidase: nagD; 5'/3'-nucleotidase: surE; 5'-deoxynucleotidase: yfbR (LF82_3053); 5'-nucleotidase / UDP-sugar diphosphatase: ushA.
  Deoxyadenosine => Deoxyinosine. Deoxyadenosine + H2O <=> Deoxyinosine + Ammonia (R02556, EC 3.5.4.4). Catalysed by adenosine deaminase: add.
  Deoxyinosine <=> Hypoxanthine. Deoxyinosine + Orthophosphate <=> Hypoxanthine + 2-Deoxy-D-ribose 1-phosphate (R02748, EC 2.4.2.1). Catalysed by purine-nucleoside phosphorylase: xapA; purine-nucleoside phosphorylase: deoD.
  AMP <=> Adenine. AMP + Diphosphate <=> Adenine + 5-Phospho-alpha-D-ribose 1-diphosphate (R00190, EC 2.4.2.7). Catalysed by adenine phosphoribosyltransferase: apt.
  Inosine <=> IMP. ATP + Inosine <=> ADP + IMP (R01131, EC 2.7.1.73). Catalysed by inosine kinase: gsk (LF82_0936).
  Adenosine <=> Adenine. Adenosine + Orthophosphate <=> Adenine + alpha-D-Ribose 1-phosphate (R01561, EC 2.4.2.1). Catalysed by purine-nucleoside phosphorylase: xapA; purine-nucleoside phosphorylase: deoD; purine-nucleoside/S-methyl-5'-thioadenosine phosphorylase / adenosine deaminase: yfiH; purine/pyrimidine-nucleoside phosphorylase: yaiE.
  Xanthine => Xanthosine 5'-phosphate. Xanthosine 5'-phosphate + Diphosphate <=> Xanthine + 5-Phospho-alpha-D-ribose 1-diphosphate (R02142, EC 2.4.2.22, 2.4.2.8). Catalysed by hypoxanthine phosphoribosyltransferase: hpt; xanthine phosphoribosyltransferase: gpt (LF82_0920).
  Xanthosine 5'-phosphate => Xanthosine. Xanthosine 5'-phosphate + H2O <=> Xanthosine + Orthophosphate (R02719, EC 3.1.3.5). Catalysed by 5'-nucleotidase: nagD; 5'/3'-nucleotidase: surE; 5'-nucleotidase / UDP-sugar diphosphatase: ushA.
  Xanthosine <=> Xanthine. Xanthosine + Orthophosphate <=> Xanthine + alpha-D-Ribose 1-phosphate (R02297, EC 2.4.2.1). Catalysed by purine-nucleoside phosphorylase: xapA; purine-nucleoside phosphorylase: deoD; purine/pyrimidine-nucleoside phosphorylase: yaiE.
  Allantoate => (S)-Ureidoglycine. Allantoate + H2O <=> (S)-Ureidoglycine + Ammonia + CO2 (R02423, EC 3.5.3.9). Catalysed by allantoate deiminase: allC (LF82_0070).
  (S)-Ureidoglycine => (S)-Ureidoglycolate. (S)-Ureidoglycine + H2O <=> (S)-Ureidoglycolate + Ammonia (R05554, EC 3.5.3.26). Catalysed by (S)-ureidoglycine aminohydrolase: ylbA (LF82_3524).
  (S)-Ureidoglycolate <=> Urea + Glyoxylate. (S)-Ureidoglycolate <=> Glyoxylate + Urea (R00776, EC 4.3.2.3). Catalysed by ureidoglycolate lyase: allA (LF82_0068).
  (S)-Ureidoglycolate => Oxalureate. (S)-Ureidoglycolate + NAD+ <=> Oxalureate + NADH + H+ (R02935, EC 1.1.1.350). Catalysed by ureidoglycolate dehydrogenase (NAD+): allD (LF82_0071).
  Carbamoyl phosphate => HCO3- + Ammonia. ATP + Ammonia + HCO3- <=> ADP + Carbamoyl phosphate + H2O (R00150, EC 2.7.2.2). Catalysed by carbamate kinase: LF82_716, ybcF (LF82_2569), yqeA (LF82_3644), LF82_591, yahI (LF82_2518).
  (S)-Ureidoglycolate => Oxalureate. (S)-Ureidoglycolate + NADP+ <=> Oxalureate + NADPH + H+ (R02936, EC 1.1.1.154). Catalysed by ureidoglycolate dehydrogenase (NAD+): allD.
  P1,P4-Bis(5'-adenosyl)tetraphosphate => ADP. P1,P4-Bis(5'-adenosyl)tetraphosphate + H2O <=> 2 ADP (R00125, EC 3.6.1.41). Catalysed by bis(5'-nucleosyl)-tetraphosphatase (symmetrical): apaH (LF82_0097).
  ATP => AMP. ATP + H2O <=> AMP + Diphosphate (R00087, EC 3.6.1.9). Catalysed by nucleoside triphosphate diphosphatase: mazG (LF82_1282).
  ATP => 3',5'-Cyclic AMP. ATP <=> 3',5'-Cyclic AMP + Diphosphate (R00089, EC 4.6.1.1). Catalysed by adenylate cyclase, class 1: cyaA (LF82_0395).
  3',5'-Cyclic AMP => AMP. 3',5'-Cyclic AMP + H2O <=> AMP (R00191, EC 3.1.4.53). Catalysed by 3',5'-cyclic-AMP phosphodiesterase: cpdA (LF82_0343).
  ATP => dATP. ATP + Formate <=> dATP + CO2 + H2O (R11634, EC 1.1.98.6). Catalysed by ribonucleoside-triphosphate reductase (formate): nrdD (LF82_1513).
  GMP => IMP. IMP + Ammonia + NADP+ <=> GMP + NADPH + H+ (R01134, EC 1.7.1.7). Catalysed by GMP reductase: guac (LF82_0955).
  GMP <=> Guanosine. ATP + Guanosine <=> ADP + GMP (R01228, EC 2.7.1.73). Catalysed by inosine kinase: gsk.
  Guanine => GMP. GMP + Diphosphate <=> Guanine + 5-Phospho-alpha-D-ribose 1-diphosphate (R01229, EC 2.4.2.22, 2.4.2.8). Catalysed by hypoxanthine phosphoribosyltransferase: hpt; xanthine phosphoribosyltransferase: gpt.
  dGTP => dGMP. dGTP + H2O <=> dGMP + Diphosphate (R01855, EC 3.6.1.-). Catalysed by XTP/dITP diphosphohydrolase: rdgB (LF82_1828).
  dGMP <=> Deoxyguanosine. dGMP + H2O <=> Deoxyguanosine + Orthophosphate (R01968, EC 3.1.3.5, 3.1.3.89). Catalysed by 5'-nucleotidase: nagD; 5'/3'-nucleotidase: surE; 5'-deoxynucleotidase: yfbR; 5'-nucleotidase / UDP-sugar diphosphatase: ushA.
  dGMP <=> dGDP. ATP + dGMP <=> ADP + dGDP (R02090, EC 2.7.4.8). Catalysed by guanylate kinase: gmk.
  N6-Succino-2-amino-2'-deoxyadenylate => dZMP. N6-Succino-2-amino-2'-deoxyadenylate <=> dZMP + Fumarate (R12851, EC 4.3.2.2). Catalysed by adenylosuccinate lyase: purB.
  dZMP => dZDP. dZMP + ATP <=> dZDP + ADP (R12852, EC 2.7.4.8). Catalysed by guanylate kinase: gmk.
  dZDP => dZTP. dZDP + ATP <=> dZTP + ADP (R12853, EC 2.7.4.6). Catalysed by nucleoside-diphosphate kinase: ndk.
  Deoxyguanosine <=> Guanine. Deoxyguanosine + Orthophosphate <=> Guanine + 2-Deoxy-D-ribose 1-phosphate (R01969, EC 2.4.2.1). Catalysed by purine-nucleoside phosphorylase: xapA; purine-nucleoside phosphorylase: deoD.
  dGTP => Deoxyguanosine. dGTP + H2O <=> Deoxyguanosine + Triphosphate (R01856, EC 3.1.5.1). Catalysed by dGTPase: dgt (LF82_0478).
  GTP => GMP. GTP + H2O <=> GMP + Diphosphate (R00426, EC 3.6.1.9). Catalysed by nucleoside triphosphate diphosphatase: mazG.
  GTP => Guanosine 3'-diphosphate 5'-triphosphate. ATP + GTP <=> AMP + Guanosine 3'-diphosphate 5'-triphosphate (R00429, EC 2.7.6.5). Catalysed by GTP pyrophosphokinase: relA (LF82_1845); GTP diphosphokinase / guanosine-3',5'-bis(diphosphate) 3'-diphosphatase: spoT (LF82_2165).
  Guanosine 3'-diphosphate 5'-triphosphate <=> Guanosine 3',5'-bis(diphosphate). Guanosine 3'-diphosphate 5'-triphosphate + H2O <=> Guanosine 3',5'-bis(diphosphate) + Orthophosphate (R03409, EC 3.6.1.11, 3.6.1.40). Catalysed by exopolyphosphatase / guanosine-5'-triphosphate,3'-diphosphate pyrophosphatase: ppx (LF82_1710), gpp (LF82_0918).
  Guanosine 3',5'-bis(diphosphate) <=> GDP. Guanosine 3',5'-bis(diphosphate) + H2O <=> GDP + Diphosphate (R00336, EC 3.1.7.2). Catalysed by GTP diphosphokinase / guanosine-3',5'-bis(diphosphate) 3'-diphosphatase: spoT.
  GTP => 3',5'-Cyclic GMP. GTP <=> 3',5'-Cyclic GMP + Diphosphate (R00434, EC 4.6.1.1). Catalysed by adenylate cyclase, class 1: cyaA.
  GTP => dGTP. GTP + Formate <=> dGTP + CO2 + H2O (R11633, EC 1.1.98.6). Catalysed by ribonucleoside-triphosphate reductase (formate): nrdD.
  ITP => IDP. ITP + H2O <=> IDP + Orthophosphate (R00719, EC 3.6.1.73). Catalysed by inosine/xanthosine triphosphatase: yjjX (LF82_3506).
  IDP <=> ITP. ATP + IDP <=> ADP + ITP (R00722, EC 2.7.4.6). Catalysed by nucleoside-diphosphate kinase: ndk.
  ITP => IMP. ITP + H2O <=> IMP + Diphosphate (R00720, EC 3.6.1.66). Catalysed by XTP/dITP diphosphohydrolase: rdgB; nucleoside triphosphate diphosphatase: mazG.
  ADP-ribose => D-Ribose 5-phosphate. ADP-ribose + H2O <=> AMP + D-Ribose 5-phosphate (R01054, EC 3.6.1.13, 3.6.1.-). Catalysed by ADP-ribose diphosphatase: nudF (LF82_1532); ADP compounds hydrolase: nudE (LF82_1531).
  alpha-D-Ribose 1-phosphate <=> D-Ribose 5-phosphate (R01057, EC 5.4.2.2, 5.4.2.7). Catalysed by phosphoglucomutase: pgm (LF82_1632); phosphopentomutase: deoB (LF82_0465), yhfW (LF82_3289).
  XTP => Xanthosine 5'-phosphate. XTP + H2O <=> Xanthosine 5'-phosphate + Diphosphate (R02720, EC 3.6.1.66). Catalysed by XTP/dITP diphosphohydrolase: rdgB.
  dIDP <=> dITP. ATP + dIDP <=> ADP + dITP (R03530, EC 2.7.4.6). Catalysed by nucleoside-diphosphate kinase: ndk.
  dITP => 2'-Deoxyinosine 5'-phosphate. dITP + H2O <=> 2'-Deoxyinosine 5'-phosphate + Diphosphate (R03531, EC 3.6.1.66). Catalysed by XTP/dITP diphosphohydrolase: rdgB.
  2',3'-Cyclic AMP => 3'-AMP. 2',3'-Cyclic AMP + H2O <=> 3'-AMP (R03537, EC 3.1.4.16). Catalysed by 2',3'-cyclic-nucleotide 2'-phosphodiesterase / 3'-nucleotidase: cpdB (LF82_0344).
  3'-AMP => Adenosine. 3'-AMP + H2O <=> Adenosine + Orthophosphate (R01562, EC 3.1.3.6). Catalysed by 2',3'-cyclic-nucleotide 2'-phosphodiesterase / 3'-nucleotidase: cpdB; 5'/3'-nucleotidase: surE.
  2',3'-Cyclic GMP => Guanosine 3'-phosphate. 2',3'-Cyclic GMP + H2O <=> Guanosine 3'-phosphate (R05135, EC 3.1.4.16). Catalysed by 2',3'-cyclic-nucleotide 2'-phosphodiesterase / 3'-nucleotidase: cpdB.
  Guanosine 3'-phosphate => Guanosine. Guanosine 3'-phosphate + H2O <=> Guanosine + Orthophosphate (R02148, EC 3.1.3.6). Catalysed by 2',3'-cyclic-nucleotide 2'-phosphodiesterase / 3'-nucleotidase: cpdB; 5'/3'-nucleotidase: surE.
  Sulfate => Adenylyl sulfate. ATP + Sulfate <=> Diphosphate + Adenylyl sulfate (R00529, EC 2.7.7.4). Catalysed by sulfate adenylyltransferase subunit 1: cysN (LF82_0420); sulfate adenylyltransferase subunit 2: cysD (LF82_0412).
  Adenylyl sulfate => 3'-Phosphoadenylyl sulfate. ATP + Adenylyl sulfate <=> ADP + 3'-Phosphoadenylyl sulfate (R00509, EC 2.7.1.25). Catalysed by adenylylsulfate kinase: cysC (LF82_0411).

Modules complete in this genome
  De novo purine biosynthesis, PRPP + glutamine => IMP (M00048)
  Adenine ribonucleotide biosynthesis, IMP => ADP,ATP (M00049)
  Guanine ribonucleotide biosynthesis, IMP => GDP,GTP (M00050)
  Deoxyribonucleotide biosynthesis, ADP/GDP/CDP/UDP => dATP/dGTP/dCTP/dUTP (M00053)
  PRPP biosynthesis, ribose-5P => PRPP (M00005)
  Guanine ribonucleotide degradation, GMP => Urate (M00959)
  Adenine ribonucleotide degradation, AMP => Urate (M00958)
